Sterol Biosynthesis in Lactobacillus crispatus ST1
Subsystem of EMBL GEMs Lactobacillus crispatus ST1, a genome-scale metabolic model of Lactobacillus crispatus ST1. It holds 3 reactions and 2 genes.
The model file names no subsystems; reactions are grouped by the subsystem or pathway that their identifiers have in BiGG, VMH, KEGG or MetaCyc, so a group may be only a fragment of its pathway.

1. Mevalonate kinase  atp (MEVK1), EC 2.7.1.36
   ATP + R Mevalonate => ADP + H+ + R 5 Phosphomevalonate  (cytosol)

2. Phosphomevalonate kinase (PMEVK), EC 2.7.4.2
   ATP + R 5 Phosphomevalonate => ADP + R 5 Diphosphomevalonate  (cytosol)
   Genes: WP_005719692.1

3. Diphosphomevalonate decarboxylase (DPMVD), EC 4.1.1.33
   ATP + R 5 Diphosphomevalonate => ADP + CO2 + Isopentenyl diphosphate + Phosphate  (cytosol)
   Genes: mvaD [WP_013086410_1]

Genes: mvaD, WP_005719692.1